Lysine degradation in Mycobacterium canettii CIPT 140070008
Subsystem of Path2Models BMID000000142729, a genome-scale metabolic model of Mycobacterium canettii CIPT 140070008. It holds 5 reactions and 35 genes.
The model assigns no subsystems; reactions are grouped by the KEGG pathway of their KEGG reaction, so a group may be only a fragment of its pathway. Arrows are two-way because the pipeline did not curate directions.

1. (S)-3-Hydroxybutanoyl-CoA:NAD+ oxidoreductase, EC 1.1.1.157, 1.1.1.211, 1.1.1.35
   H(+) + NADH(2-) + acetoacetyl-CoA(4-) <=> (S)-3-hydroxybutanoyl-CoA(4-) + NAD(+)  (intracellular)
   Genes: BN43_20311 or BN43_10507 or BN43_30839

2. (S)-3-Hydroxybutanoyl-CoA hydro-lyase, EC 4.2.1.-, 4.2.1.116, 4.2.1.17, 4.2.1.55
   H2O + crotonoyl-CoA(4-) <=> (S)-3-hydroxybutanoyl-CoA(4-)  (intracellular)
   Genes: BN43_10250 or BN43_10494 or BN43_20054 or BN43_20101 or BN43_20103 or BN43_20311 or BN43_20365 or BN43_20451 or BN43_30123 or BN43_30124 or BN43_30204 or BN43_30205 or BN43_30584 or BN43_31086 or BN43_40149 or BN43_40351 or BN43_40521 or BN43_60020 or BN43_70030 or BN43_90009 or BN43_90048 or BN43_90285

3. Acetyl-CoA:acetyl-CoA C-acetyltransferase, EC 2.3.1.16, 2.3.1.9
   CoA + acetoacetyl-CoA(4-) <=> 2 acetyl-CoA(4-)  (intracellular)
   Genes: BN43_10275 or BN43_20310 or BN43_20381 or BN43_30127 or BN43_30420 or BN43_31008 or BN43_90016 or BN43_90044 or BN43_90054

4. Glutaryl-CoA:(acceptor) 2,3-oxidoreductase (decarboxylating), EC 1.3.8.6, 1.3.99.7
   CO(2) + crotonoyl-CoA(4-) + a reduced electron-transfer flavoprotein <=> Electron-transferring flavoprotein + glutaryl-CoA(5-)  (intracellular)
   Genes: BN43_10432

5. Glutaryl-CoA:dihydrolipoamide S-succinyltransferase, EC 2.3.1.61
   dihydrolipoylprotein + glutaryl-CoA(5-) <=> CoA + [Dihydrolipoyllysine-residue succinyltransferase] S-glutaryldihydrolipoyllysine  (intracellular)
   Genes: BN43_31450

Genes: BN43_20311, BN43_10507, BN43_30839, BN43_10250, BN43_10494, BN43_20054, BN43_20101, BN43_20103, BN43_20365, BN43_20451, BN43_30123, BN43_30124, BN43_30204, BN43_30205, BN43_30584, BN43_31086, BN43_40149, BN43_40351, BN43_40521, BN43_60020, BN43_70030, BN43_90009, BN43_90048, BN43_90285, BN43_10275, BN43_20310, BN43_20381, BN43_30127, BN43_30420, BN43_31008, BN43_90016, BN43_90044, BN43_90054, BN43_10432, BN43_31450